A KEGG organism pathway
Organism: Tenacibaculum jejuense (Prokaryotes > Bacteria > Bacteroidota > Tenacibaculum)
Projected from a reference pathway through KEGG orthologs, so not all of it need apply to this organism.

## Reaction sequence 1
1. Sulfate => Adenylyl sulfate. ATP + Sulfate <=> Diphosphate + Adenylyl sulfate (R00529, EC 2.7.7.4). Catalysed by sulfate adenylyltransferase subunit 1: cysN (TJEJU_3526); sulfate adenylyltransferase subunit 2: cysD (TJEJU_3527).
2. Adenylyl sulfate => 3'-Phosphoadenylyl sulfate. ATP + Adenylyl sulfate <=> ADP + 3'-Phosphoadenylyl sulfate (R00509, EC 2.7.1.25). Catalysed by adenylylsulfate kinase: cysC (TJEJU_0631).
3. 3'-Phosphoadenylyl sulfate => Sulfite. Thioredoxin + 3'-Phosphoadenylyl sulfate <=> Thioredoxin disulfide + Sulfite + Adenosine 3',5'-bisphosphate (R02021, EC 1.8.4.8). Catalysed by phosphoadenosine phosphosulfate reductase: TJEJU_3528.
4. Sulfite => Hydrogen sulfide. Hydrogen sulfide + 3 NADP+ + 3 H2O <=> Sulfite + 3 NADPH + 3 H+ (R00858, EC 1.8.1.2). Catalysed by sulfite reductase (NADPH) flavoprotein alpha-component: TJEJU_3773. Alternatively: Hydrogen sulfide + 6 Oxidized ferredoxin + 3 H2O <=> Sulfite + 6 Reduced ferredoxin + 6 H+ (R00859, EC 1.8.7.1). Catalysed by sulfite reductase (ferredoxin): sir (TJEJU_3524).

The pathway described above: Sulfur cycle - Tenacibaculum jejuense
KEGG pathway tje01320
Class: Pathway map

Sulfur is one of the six most common chemical elements CHNOPS that constitute living organisms. This map shows a biogeochemical cycle of sulfur compounds and how different microorganisms are responsible for chemical transformations under different environments including atmospheric, hydrospheric and lithospheric environments. Details of chemical reactions and responsible enzymes are shown in map00920 for Sulfur metabolism. Here chemical transformations are represented by KEGG modules, including sulfur reduction from elemental sulfur to hydrogen sulfide by sulfur-reducing bacteria and archaea, sulfide oxidation from hydrogen sulfide to elemental sulfur by sulfur-oxidizing phototrophs, sulfur oxidataion from thiosulfate to sulfate by sulfur-oxidizing chemotrophs, dissimilatory sulfate reduction by sulfate-reducing bacteria and archaea, and assimilatory sulfate reduction by both prokaryotes and eukaryotes excluding animals.

## Modules complete in this genome
Assimilatory sulfate reduction, sulfate => H2S (M00176)
